Phospholipid Biosynthesis CL(19:1(9Z)/16:0/19:1(9Z)/16:0) (SMP0122080, PW123388)

Organism: Pseudomonas aeruginosa
Category: Metabolite Pathway / Metabolic
Propagated by homology from SMP0001805

Summary:
Phospholipids are membrane components in P. aeruginosa. All phospholipids contain sn-glycerol-3-phosphate esterified with fatty acids at the sn-1 and sn-2 positions. The reaction starts from a glycerone phosphate (dihydroxyacetone phosphate) produced in glycolysis. The glycerone phosphate is transformed into an sn-glycerol 3-phosphate (glycerol 3 phosphate) by NADPH-driven glycerol-3-phosphate dehydrogenase. sn-Glycerol 3-phosphate is transformed to a 1-acyl-sn-glycerol 3-phosphate (lysophosphatidic acid). This can be achieved by an sn-glycerol-3-phosphate acyltransferase that interacts either with a long-chain acyl-CoA or with an acyl-[acp]. The 1-acyl-sn-glycerol 3-phosphate is transformed into a 1,2-diacyl-sn-glycerol 3-phosphate (phosphatidic acid) through a 1-acylglycerol-3-phosphate O-acyltransferase. This compound is then converted into a CPD-diacylglycerol through a CTP phosphatidate cytididyltransferase. CPD-diacylglycerol can be transformed either into an L-1-phosphatidylserine or an L-1-phosphatidylglycerol-phosphate through a phosphatidylserine synthase or a phosphatidylglycerophosphate synthase, respectively. The L-1-phosphatidylserine transforms into L-1-phosphatidylethanolamine through a phosphatidylserine decarboxylase. On the other hand, L-1-phosphatidylglycerol-phosphate gets transformed into an L-1-phosphatidyl-glycerol through a phosphatidylglycerophosphatase. These 2 products combine to produce a cardiolipin and an ethanolamine. The L-1 phosphatidyl-glycerol can also interact with cardiolipin synthase resulting in a glycerol and a cardiolipin.

Reactions and transport:
1. Dihydroxyacetone phosphate + Hydrogen Ion + NADPH => NADP + Glycerol 3-phosphate; catalyst: glycerol-3-phosphate dehydrogenase (aerobic); EC 1.1.1.94
2. acyl-[acp] + Glycerol 3-phosphate => a holo-[acyl-carrier protein] + LPA(19:1(9Z)/0:0); catalyst: Glycerol-3-phosphate acyltransferase (plsB); EC 2.3.1.15
3. LPA(19:1(9Z)/0:0) + Palmityl-CoA => Coenzyme A + PA(19:1(9Z)/16:0)
4. PA(19:1(9Z)/16:0) + Cytidine triphosphate + Hydrogen Ion => Pyrophosphate + CDP-DG(19:1(9Z)/16:0)
5. L-Serine + CDP-DG(19:1(9Z)/16:0) => Cytidine monophosphate + Hydrogen Ion + PS(19:1(9Z)/16:0)
6. Hydrogen Ion + PS(19:1(9Z)/16:0) => Carbon dioxide + PE(19:1(9Z)/16:0); catalyst: Phosphatidylserine decarboxylase proenzyme (psd)
7. Glycerol 3-phosphate + CDP-DG(19:1(9Z)/16:0) => Cytidine monophosphate + Hydrogen Ion + PGP(19:1(9Z)/16:0); EC 2.7.8.5
8. Water + PGP(19:1(9Z)/16:0) => PG(19:1(9Z)/16:0) + Phosphate; catalyst: phosphatidylglycerophosphatase
9. 2 PG(19:1(9Z)/16:0) => Glycerol + CL(19:1(9Z)/16:0/19:1(9Z)/16:0); catalyst: cardiolipin synthase (clsA); EC 2.7.8.-
10. PG(19:1(9Z)/16:0) + PE(19:1(9Z)/16:0) => Ethanolamine + CL(19:1(9Z)/16:0/19:1(9Z)/16:0)
11. LPA(19:1(9Z)/0:0) + acyl-[acp] => a holo-[acyl-carrier protein] + PA(19:1(9Z)/16:0); EC 2.3.1.51
12. (9Z)-Nonadecenoyl-CoA + Glycerol 3-phosphate => Coenzyme A + LPA(19:1(9Z)/0:0); catalyst: Glycerol-3-phosphate acyltransferase (plsB)

Linked pathways:
Glycolysis and Pyruvate Dehydrogenase (SMP0000807) via Dihydroxyacetone phosphate

Proteins:
Cardiolipin synthase A (clsA, B7V5T6); acyl-[acp]; Phosphatidylserine decarboxylase proenzyme (psd, A6VD70); Glycerol-3-phosphate acyltransferase (plsB, B7V2U0)

Metabolites:
(9Z)-Nonadecenoyl-CoA; CDP-DG(19:1(9Z)/16:0); CL(19:1(9Z)/16:0/19:1(9Z)/16:0); Carbon dioxide; Coenzyme A; Cytidine monophosphate; Cytidine triphosphate; Dihydroxyacetone phosphate; Ethanolamine; Glycerol; Glycerol 3-phosphate; Hydrogen Ion; L-Serine; LPA(19:1(9Z)/0:0); NADP; NADPH; PA(19:1(9Z)/16:0); PE(19:1(9Z)/16:0); PG(19:1(9Z)/16:0); PGP(19:1(9Z)/16:0); PS(19:1(9Z)/16:0); Palmityl-CoA; Phosphate; Pyrophosphate; Water; a holo-[acyl-carrier protein]

References:
PMID 17038190, PMID 28767643, PMID 8654980, PMID 10984043, PMID 19047519